miBC2022_Adlercreutzia_murintestinalis_DSM112345-draft (thh32/MiMiC2): coenzyme B/coenzyme M regeneration I (methanophenazine-dependent)
Organism: an organism or community that the file does not name
3 reactions and 3 genes.

1. Hydrogen:Coenzyme F420 oxidoreductase, EC 1.12.98.1
   Coenzyme F420 + H2 → Reduced coenzyme F420  (cytosol)
   Genes: NODE_2_length_128759_cov_15.094683_95046_96332 and NODE_7_length_93220_cov_16.225363_61239_60097

2. hydrogen:2-(2,3-dihydropentaprenyloxy)phenazine oxidoreductase, EC 1.12.98.3
   H2 + Methanophenazine → Dihydromethanophenazine  (cytosol)
   Genes: NODE_3_length_125687_cov_15.087445_123279_124922

3. hydrogen:2-(2,3-dihydropentaprenyloxy)phenazine oxidoreductase  (chemiosmosis), EC 1.12.98.3
   2 H+ [extracellular space] + Dihydromethanophenazine [cytosol] → 2 H+ [cytosol] + H2 [cytosol] + Methanophenazine [cytosol]
   Genes: NODE_3_length_125687_cov_15.087445_123279_124922

Genes: NODE_2_length_128759_cov_15.094683_95046_96332, NODE_7_length_93220_cov_16.225363_61239_60097, NODE_3_length_125687_cov_15.087445_123279_124922